A KEGG organism pathway
Organism: Mycobacterium tuberculosis EAI5/NITR206 (Prokaryotes > Bacteria > Actinomycetota > Mycobacterium)
Genes are placed on KEGG's reference pathway by orthology. The organism may not use every step.

Reaction sequence 1:
Step 1: D-Glucose 1-phosphate => dTDP-glucose. dTTP + D-Glucose 1-phosphate <=> Diphosphate + dTDP-glucose (R02328, EC 2.7.7.24). Catalysed by glucose-1-phosphate thymidylyltransferase: J114_01800.
Step 2: dTDP-glucose => dTDP-4-oxo-6-deoxy-D-glucose. dTDP-glucose <=> dTDP-4-oxo-6-deoxy-D-glucose + H2O (R06513, EC 4.2.1.46). Catalysed by dTDP-glucose 4,6-dehydratase: J114_18550, J114_20215.
Step 3: dTDP-4-oxo-6-deoxy-D-glucose <=> dTDP-4-dehydro-beta-L-rhamnose (R06514, EC 5.1.3.13). Catalysed by dTDP-4-dehydrorhamnose 3,5-epimerase: J114_18555.
Step 4: dTDP-4-dehydro-beta-L-rhamnose => dTDP-L-rhamnose. dTDP-L-rhamnose + NADP+ <=> dTDP-4-dehydro-beta-L-rhamnose + NADPH + H+ (R02777, EC 1.1.1.133). Catalysed by dTDP-4-dehydrorhamnose reductase: J114_17520.

Further reactions:
- D-Glucose 1-phosphate <=> D-Glucose 6-phosphate (R08639, EC 5.4.2.2). Catalysed by phosphoglucomutase: J114_16410.
- D-Glucose 6-phosphate <=> 1D-myo-Inositol 3-phosphate (R07324, EC 5.5.1.4). Catalysed by myo-inositol-1-phosphate synthase: J114_00255.
- 1D-myo-Inositol 3-phosphate => myo-Inositol. 1D-myo-Inositol 3-phosphate + H2O <=> myo-Inositol + Orthophosphate (R01187, EC 3.1.3.25). Catalysed by myo-inositol-1(or 4)-monophosphatase: J114_08580, J114_14415.
- D-Glucose => D-Glucose 6-phosphate. ATP + D-Glucose <=> ADP + D-Glucose 6-phosphate (R00299, EC 2.7.1.2). Catalysed by glucokinase: J114_03475.

Compounds on the reference map, across all species:
D-Glucose; D-Glucose 6-phosphate; D-Glucose 1-phosphate; myo-Inositol; Streptomycin; dTDP-4-dehydro-beta-L-rhamnose; 2,4,6/3,5-Pentahydroxycyclohexanone; dTDP-glucose; Streptidine 6-phosphate; Streptomycin 6-phosphate; 1-Amino-1-deoxy-scyllo-inositol; Dihydrostreptomycin 6-phosphate; 1-Amino-1-deoxy-scyllo-inositol 4-phosphate; 1-Guanidino-1-deoxy-scyllo-inositol 4-phosphate; 1D-1-Guanidino-3-amino-1,3-dideoxy-scyllo-inositol; dTDP-L-rhamnose; dTDP-L-dihydrostreptose; 1D-myo-Inositol 3-phosphate; 1-Guanidino-1-deoxy-scyllo-inositol; 1D-1-Guanidino-1-deoxy-3-dehydro-scyllo-inositol; O-(1->4)-alpha-L-Dihydrostreptosyl-streptidine 6-phosphate; NDP-N-methyl-L-glucosamine; N1-Amidinostreptamine 6-phosphate; dTDP-4-oxo-6-deoxy-D-glucose

The pathway described above: Streptomycin biosynthesis - Mycobacterium tuberculosis EAI5/NITR206
KEGG pathway mtue00521
Class: Metabolism > Biosynthesis of other secondary metabolites

Streptomycin is an aminocyclitol-aminoglycoside antibiotic produced by Streptomyces griseus. Streptomycin consists of aminocyclitol (streptidine), 6-deoxyhexose (streptose), and N-methyl-L-glucosamine moieties, which are formed by independent biosynthetic pathways. All of the moieties are derived from D-glucose. The streptidine moiety is synthesized via myo-inositol, which is then oxidized at C-1 and transaminated to give scyllo-inosamine. After phosphorylation, the compound is transamidinated by arginine. The same procedure is repeated at the C-3 position. The streptose moiety is made from D-glucose via a dTDP-glucose pathway. The exact biosynthetic route for the N-methyl-L-glucosamine moiety is unknown, though the biosynthetic gene cluster have been proposed.

Modules complete in this genome:
- dTDP-L-Rha biosynthesis, Glc-1P => dTDP-L-Rha (M00793)

Related pathways:
- Polyketide sugar unit biosynthesis
